Drug metabolism - other enzymes in Peptoniphilus lacydonensis
Subsystem of 1673725.3 (emmamglass/ProbioticsAndWomensHealth), a genome-scale metabolic model of Peptoniphilus lacydonensis. It holds 8 reactions and 8 genes.
The model file names no subsystems; reactions are grouped by the subsystem or pathway that their identifiers have in BiGG, VMH, KEGG or MetaCyc, so a group may be only a fragment of its pathway.
Identifiers like synd:KR52_08840 are KEGG genes, often of other species, which seem to stand in for this genome's matching genes.

- 5-Fluorouridine + ATP ⇌ 5-Fluorouridine monophosphate + ADP + H+ in the cytosol. ATP:5-fluorouridine 5'-phosphotransferase (EC 2.7.1.48), encoded by synd:KR52_08840 or phar:NCTC13077_01146.
- 6-Methylmercaptopurine + PRPP ⇌ 6-Methylthioinosine-5'-monophosphate + PPi + H+ in the cytosol. 6-Methylthiopurine 5'-Monophosphate Ribonucleotide:Diphosphate Phospho-D-Ribosyltransferase (EC 2.4.2.8), encoded by phar:NCTC13077_00496.
- Mercaptopurine + PRPP ⇌ 6-Thioinosine 5'-monophosphate + PPi + H+ in the cytosol. 6-Thioinosine 5'-Monophosphate:Diphosphate Phospho-D-Ribosyltransferase (EC 2.4.2.8), encoded by phar:NCTC13077_00496.
- 6-Thioinosine 5'-monophosphate + H2O + NAD ⇌ 6-Thioxanthine 5'-monophosphate + NADH + H+ in the cytosol. 6-thioinosine 5'-monophosphate:NAD+ oxidoreductase (EC 1.1.1.205), encoded by phar:NCTC13077_00567 or eao:BD94_0253.
- H2O + ATP + L-Glutamine + 6-Thioxanthine 5'-monophosphate ⇌ 6-Thioguanosine monophosphate + PPi + AMP + L-Glutamate + 3 H+ in the cytosol. 6-Thioxanthine 5'-Monophosphate:L-Glutamine Amido-Ligase (Amp-Forming) (EC 6.3.5.2), encoded by phar:NCTC13077_01296.
- Thioguanine + PRPP ⇌ 6-Thioguanosine monophosphate + PPi + H+ in the cytosol. 6-Thioguanosine Monophosphate:Diphosphate Phospho-D-Ribosyltransferase (EC 2.4.2.8), encoded by phar:NCTC13077_00496.
- 5'-Deoxy-5-fluorocytidine + H2O + H+ ⇌ Doxifluridine + NH3 in the cytosol. 5'-deoxy-5-fluorocytidine aminohydrolase (EC 3.5.4.5), encoded by phar:NCTC13077_00954.
- Floxuridine + ATP ⇌ 5-Fluorodeoxyuridine monophosphate + ADP + H+ in the cytosol. ATP:5-fluorodeoxyuridine 5'-phosphotransferase (EC 2.7.1.21), encoded by phar:NCTC13077_00777.